One subsystem of Lactobacillus plantarum strain FlyG8.1.2 (Tjmoutinho/Lactobacillus), a genome-scale metabolic model of Lactiplantibacillus plantarum: 9 reactions and 13 genes.
The model file names no subsystems; reactions are grouped by the subsystem or pathway that their identifiers have in BiGG, VMH, KEGG or MetaCyc, so a group may be only a fragment of its pathway.

reaction | equation | compartment | EC | gene rule | PMID
ATP:(R)-mevalonate 5-phosphotransferase | ATP + Mevalonic acid ⇌ ADP + H+ + 5-phosphomevalonate | cytosol | 2.7.1.36 | 1590_._605_._peg_._167 or (1590_._605_._peg_._1573 or 1590_._605_._peg_._2672 or 1590_._605_._peg_._521) | -
ATP:(R)-5-phosphomevalonate phosphotransferase | ATP + H+ + 5-phosphomevalonate ⇌ ADP + 5-diphosphomevalonate | cytosol | 2.7.4.2 | 1590_._605_._peg_._164 or 1590_._605_._peg_._165 | -
ATP:(R)-5-diphosphomevalonate carboxy-lyase (adding ATP; isopentenyl-diphosphate-forming) | ATP + 5-diphosphomevalonate → ADP + Phosphate + CO2 + Isopentenyldiphosphate | cytosol | 4.1.1.33 | 1590_._605_._peg_._166 | -
trans,trans-Farnesyl-diphosphate:isopentenyl-diphosphate farnesyltranstransferase | Isopentenyldiphosphate + Farnesyldiphosphate → PPi + H+ + Geranylgeranyl diphosphate | cytosol | 2.5.1.29 | 1590_._605_._peg_._1217 or 1590_._605_._peg_._1218 | -
Isopentenyl-diphosphate delta3-delta2-isomerase | Isopentenyldiphosphate ⇌ DMAPP | cytosol | 5.3.3.2 | 1590_._605_._peg_._163 | -
Dimethylallyl-diphosphate:isopentenyl-diphosphate | Isopentenyldiphosphate + DMAPP → PPi + H+ + Geranyldiphosphate | cytosol | 2.5.1.1 | 1590_._605_._peg_._40 | -
Geranyl-diphosphate:isopentenyl-diphosphate geranyltrans-transferase | Isopentenyldiphosphate + Geranyldiphosphate → PPi + H+ + Farnesyldiphosphate | cytosol | 2.5.1.10 | 1590_._605_._peg_._40 or 1590_._605_._peg_._40 | -
Undecaprenyl diphosphate synthase | 8 Isopentenyldiphosphate + Farnesyldiphosphate ⇌ 8 PPi + 8 H+ + Bactoprenyl diphosphate | cytosol | 2.5.1.31 | 1590_._605_._peg_._2618 | -
(R)-Mevalonate:NAD+ oxidoreductase (CoA-acetylating) | 2 NAD + CoA + Mevalonic acid ⇌ 2 NADH + 2 H+ + HMG-CoA | cytosol | 1.1.1.88 | 1590_._605_._peg_._1278 | -

Subsystem: Terpenoid backbone biosynthesis